1496.6001.PATRIC.KEGGprot.bhi (csbl/cdifficile_diet_interactions): Folate biosynthesis
Organism: an organism or community that the file does not name
12 reactions and 17 genes.
The model file names no subsystems; reactions are grouped by the subsystem or pathway that their identifiers have in BiGG, VMH, KEGG or MetaCyc, so a group may be only a fragment of its pathway.
The model names genes by KEGG entries, such as cdf:CD630_14490. These are probably homologs, not this organism's own genes.

1. Gtp 8,9-Hydrolase (rxn00302_c), EC 3.5.4.16
   GTP + H2O => Formamidopyrimidine nucleoside triphosphate + H+  (cytosol)
   Genes: cdf:CD630_14490 or fva:FV113G1_34140 or ccoc:CCON33237_0885

2. Formamidopyrimidine Nucleoside Triphosphate Amidohydrolase (rxn03419_c), EC 3.5.4.16
   H2O + Formamidopyrimidine nucleoside triphosphate <=> Formate + 2,5-Diaminopyrimidine nucleoside triphosphate + H+  (cytosol)
   Genes: cdf:CD630_14490 or fva:FV113G1_34140 or ccoc:CCON33237_0885

3. 2,5-Diaminopyrimidine Nucleoside Triphosphate Mutase (rxn03421_c), EC 3.5.4.16
   2,5-Diaminopyrimidine nucleoside triphosphate <=> 2,5-Diamino-6-(5'-triphosphoryl-3',4'-trihydroxy-2'-oxopentyl)- amino-4-oxopyrimidine  (cytosol)
   Genes: cdf:CD630_14490 or fva:FV113G1_34140 or ccoc:CCON33237_0885

4. 2-Amino-4-Hydroxy-6-(Erythro-1,2,3-Trihydroxypropyl) Dihydropteridine Triphosphate Hydrolase (rxn03174_c), EC 3.5.4.16
   2,5-Diamino-6-(5'-triphosphoryl-3',4'-trihydroxy-2'-oxopentyl)- amino-4-oxopyrimidine => 7,8-Dihydroneopterin 3'-triphosphate + H2O  (cytosol)
   Genes: cdf:CD630_14490 or fva:FV113G1_34140 or ccoc:CCON33237_0885

5. 2-Amino-4-Hydroxy-6-(Erythro-1,2,3-Trihydroxypropyl) Dihydropteridine Triphosphate Phosphohydrolase (Alkaline Optimum) (rxn03167_c), EC 3.1.3.1
   3 H2O + 7,8-Dihydroneopterin 3'-triphosphate => Dihydroneopterin + 3 Phosphate + 2 H+  (cytosol)
   Genes: pmo:Pmob_1448 or llm:llmg_1854

6. Dihydroneopterin Aldolase (rxn30368_c), EC 4.1.2.25
   Dihydroneopterin <=> 6-hydroxymethyl dihydropterin + Glycolaldehyde  (cytosol)
   Genes: cdf:CD630_14510

7. 2-amino-4-hydroxy-6-hydroxymethyldihydropteridine diphosphokinase (rxn30396_c), EC 2.7.6.3
   ATP + 6-hydroxymethyl dihydropterin <=> AMP + 2 H+ + 2-Amino-4-hydroxy-6-hydroxymethyl-7-8-dihydropteridinediphosphate  (cytosol)
   Genes: cdf:CD630_14520

8. (2-amino-4-hydroxy-7,8-dihydropteridin-6-yl)methyl-diphosphate:4-aminobenzoate 2-amino-4-hydroxydihydropteridine-6-methenyltransferase (rxn30380_c), EC 2.5.1.15
   2-Amino-4-hydroxy-6-hydroxymethyl-7-8-dihydropteridinediphosphate + ABEE => PPi + Dihydropteroate  (cytosol)
   Genes: pdc:CDIF630_01614

9. 7,8-dihydrofolate synthetase (rxn19488_c), EC 6.3.2.12, 6.3.2.17
   Dihydropteroate + ATP + L-Glutamate => ADP + Phosphate + H+ + Dihydrofolate  (cytosol)
   Genes: cdc:CD196_3065 or erm:EYR00_09860

10. Molybdenum Cofactor Biosynthesis Protein 1 (rxn24829_c), EC 4.1.99.18
   H2O + GTP => 8-amino-2,12,12-trihydroxy-4,4a,5a,6,9,10,11,11a,12,12a-decahydro-[1,3,2]dioxaphosphinino[4',5':5,6]pyrano[3,2-g]pteridine 2-oxide + PPi + H+  (cytosol)
   Genes: abi:Aboo_1203 or mev:Metev_1605 or cdf:CD630_17130

11. Aminodeoxychorismate Synthase (rxn20499_c), EC 2.6.1.85
   L-Glutamine + Chorismate <=> L-Glutamate + ADC  (cytosol)
   Genes: cdc:CD196_1318 or cdf:CD630_14450

12. Aminodeoxychorismate Lyase (rxn19071_c), EC 4.1.3.38
   ADC => ABEE + Pyruvate + H+  (cytosol)
   Genes: cst:CLOST_1762 or cdf:CD630_14470